One subsystem of AGORA2 Bacillus cereus ATCC 4342, a genome-scale metabolic model of Bacillus cereus ATCC 4342, version 2.01: 201 reactions and 90 genes (part 1 of 2).

1. 14-methyl-hexa-decanoyl-ACP[acyl-carrier-protein] transferase, EC 2.3.1.180
   14-methyl-hexa-decanoyl-ACP + CoA <=> acyl carrier protein + fa12coa,Anteiso-C17:0 CoA Anteisoheptadecanoyl-CoA  (cytosol)
   Genes: BF35_RS21970 or WP_000516953.1

2. 2-methylbutanoyl-CoA[acyl-carrier-protein] transferase, EC 2.3.1.180
   2-methylbutanoyl-CoA(4-) + acyl carrier protein <=> 2-methylbutanoyl-ACP,2-methylbutyryl-ACP + CoA  (cytosol)
   Genes: BF35_RS21970 or WP_000516953.1

3. 12-methyl-tetra-decanoyl-ACP[acyl-carrier-protein] transferase, EC 2.3.1.180
   12-methyl-tetra-decanoyl-ACP + CoA <=> acyl carrier protein + fa4coa,Anteiso-C15:0 CoA Anteisopentadecanoyl-CoA  (cytosol)
   Genes: BF35_RS21970 or WP_000516953.1

4. 2-methylpropionyl-CoA[acyl-carrier-protein] transferase, EC 2.3.1.180
   acyl carrier protein + isobutyryl-CoA(4-) <=> 2-methylpropionyl-ACP,isobutyryl-ACP + CoA  (cytosol)
   Genes: WP_000516953.1 or BF35_RS21970

5. 14-methyl-pentadecanoyl-ACP[acyl-carrier-protein] transferase, EC 2.3.1.180
   14-methyl-pentadecanoyl-ACP + CoA <=> acyl carrier protein + fa6coa,Iso-C16:0 CoA Isohexadecanoyl-CoA  (cytosol)
   Genes: WP_000516953.1 or BF35_RS21970

6. 15-methyl-hexa-decanoyl-ACP[acyl-carrier-protein] transferase, EC 2.3.1.180
   15-methyl-hexa-decanoyl-ACP + CoA <=> acyl carrier protein + fa11coa, Iso-C17:0 CoA Isoheptadecanoyl-CoA  (cytosol)
   Genes: WP_000516953.1 or BF35_RS21970

7. 13-methyl-tetra-decanoyl-ACP[acyl-carrier-protein] transferase, EC 2.3.1.180
   13-methyl-tetra-decanoyl-ACP + CoA <=> acyl carrier protein + fa3coa,Iso-C15:0 CoA Isopentadecanoyl-CoA  (cytosol)
   Genes: BF35_RS21970 or WP_000516953.1

8. 12-methyl-tridecanoyl-ACP[acyl-carrier-protein] transferase, EC 2.3.1.180
   12-methyl-tridecanoyl-ACP + CoA <=> acyl carrier protein + fa1coa,Iso-C14:0 CoA Isotetradecanoyl-CoA  (cytosol)
   Genes: WP_000516953.1 or BF35_RS21970

9. 3-methylbutanoyl-CoA[acyl-carrier-protein] transferase, EC 2.3.1.180
   acyl carrier protein + Isovaleryl-CoA <=> 3-methylbutanoyl-ACP,isovaleryl-ACP + CoA  (cytosol)
   Genes: WP_000516953.1 or BF35_RS21970

10. hexadecanoyl-ACP[acyl-carrier-protein] transferase, EC 2.3.1.180
   CoA + Palmitoyl-ACP (n-C16:0ACP) <=> acyl carrier protein + Palmitoyl-CoA (n-C16:0CoA)  (cytosol)
   Genes: BF35_RS21970 or WP_000516953.1

11. stearyl-ACP[acyl-carrier-protein] transferase, EC 2.3.1.180
   CoA + Octadecanoyl-ACP (n-C18:0ACP) <=> acyl carrier protein + Stearoyl-CoA (n-C18:0CoA)  (cytosol)
   Genes: WP_000516953.1 or BF35_RS21970

12. tetradecanoyl-ACP[acyl-carrier-protein] transferase, EC 2.3.1.180
   CoA + Myristoyl-ACP (n-C14:0ACP) <=> acyl carrier protein + Tetradecanoyl-CoA (n-C14:0CoA)  (cytosol)
   Genes: WP_000516953.1 or BF35_RS21970

13. myristoyl-1-acylglycerol-3-phosphate O-acyltransferase, EC 2.3.1.51
   1-tetradecanoyl-sn-glycerol 3-phosphate + Tetradecanoyl-CoA (n-C14:0CoA) => CoA + 1,2-ditetradecanoyl-sn-glycerol 3-phosphate  (cytosol)
   Genes: BF35_RS02850 or WP_000616589.1 or WP_000277774.1 or BF35_RS12545

14. CDP-diacylglycerol synthetase (n-C14:0), EC 2.7.7.41
   CTP + H+ + 1,2-ditetradecanoyl-sn-glycerol 3-phosphate => CDP-1,2-ditetradecanoylglycerol + Diphosphate  (cytosol)
   Genes: WP_000813584.1 or BF35_RS22120

15. Phosphatidylglycerol synthase (n-C14:0), EC 2.7.8.5
   CDP-1,2-ditetradecanoylglycerol + Glycerol 3-phosphate => CMP + H+ + Phosphatidylglycerophosphate (ditetradecanoyl, n-C14:0)  (cytosol)
   Genes: BF35_RS22320 or WP_001052965.1

16. phosphatidylglycerol phosphate phosphatase (n-C14:0), EC 3.1.3.27
   H2O + Phosphatidylglycerophosphate (ditetradecanoyl, n-C14:0) => Phosphatidylglycerol (ditetradecanoyl, n-C14:0) + phosphate  (cytosol)
   Genes: WP_000665103.1 or (BF35_RS07225 or BF35_RS02520 or BF35_RS17215)

17. myristoyl-cardiolipin synthase, EC 2.7.8.-
   2 Phosphatidylglycerol (ditetradecanoyl, n-C14:0) <=> cardiolipin (tetratetradecanoyl, n-C14:0) + Glycerol  (cytosol)
   Genes: BF35_RS10525 or BF35_RS07705 or WP_000591913.1 or BF35_RS04915 or BF35_RS14435 or BF35_RS03730

18. palmitoyl-cardiolipin synthase, EC 2.7.8.-
   2 Phosphatidylglycerol (dihexadecanoyl, n-C16:0) <=> cardiolipin (tetrahexadecanoyl, n-C16:0) + Glycerol  (cytosol)
   Genes: BF35_RS10525 or BF35_RS07705 or WP_000591913.1 or BF35_RS04915 or BF35_RS14435 or BF35_RS03730

19. stearoyl-cardiolipin synthase, EC 2.7.8.-
   2 Phosphatidylglycerol (dioctadecanoyl, n-C18:0) <=> cardiolipin (tetraoctadecanoyl, n-C18:0) + Glycerol  (cytosol)
   Genes: WP_000591913.1 or BF35_RS14435 or BF35_RS04915 or BF35_RS03730 or BF35_RS07705 or BF35_RS10525

20. anteisopentadecanoyl-cardiolipin synthase, EC 2.7.8.-
   2 Phosphatidylglycerol (12-methyl-tetradecanoyl, anteiso-C15) <=> cardiolipin (12-methyl-tetradecanoyl, anteiso-C15) + Glycerol  (cytosol)
   Genes: BF35_RS10525 or BF35_RS07705 or BF35_RS04915 or BF35_RS14435 or WP_000591913.1 or BF35_RS03730

21. anteisoheptadecanoyl-cardiolipin synthase, EC 2.7.8.-
   2 Phosphatidylglycerol (14-methyl-hexadecanoyl, anteiso-C17) <=> cardiolipin (14-methyl-hexadecanoyl, anteiso-C17) + Glycerol  (cytosol)
   Genes: BF35_RS10525 or BF35_RS07705 or WP_000591913.1 or BF35_RS04915 or BF35_RS14435 or BF35_RS03730

22. isotetradecanoyl-cardiolipin synthase, EC 2.7.8.-
   2 Phosphatidylglycerol (12-methyltridecanoyl, iso-C14) <=> cardiolipin (12-methyl-tridecanoyl, iso-C14) + Glycerol  (cytosol)
   Genes: BF35_RS07705 or BF35_RS10525 or BF35_RS14435 or BF35_RS04915 or WP_000591913.1 or BF35_RS03730

23. isopentadecanoyl-cardiolipin synthase, EC 2.7.8.-
   2 Phosphatidylglycerol (13-methyltetradecanoyl, iso-C15) <=> cardiolipin (13-methyl-tetradecanoyl, iso-C15) + Glycerol  (cytosol)
   Genes: BF35_RS07705 or BF35_RS10525 or BF35_RS14435 or BF35_RS04915 or WP_000591913.1 or BF35_RS03730

24. isohexadecanoyl-cardiolipin synthase, EC 2.7.8.-
   2 Phosphatidylglycerol (14-methylpentadecanoyl, iso-C16) <=> cardiolipin (14-methyl-pentadecanoyl, iso-C16) + Glycerol  (cytosol)
   Genes: BF35_RS03730 or BF35_RS04915 or BF35_RS14435 or WP_000591913.1 or BF35_RS10525 or BF35_RS07705

25. isoheptadecanoyl-cardiolipin synthase, EC 2.7.8.-
   2 Phosphatidylglycerol (15-methyl-hexadecanoyl, iso-C17) <=> cardiolipin (15-methyl-hexadecanoyl, iso-C17) + Glycerol  (cytosol)
   Genes: BF35_RS04915 or BF35_RS14435 or WP_000591913.1 or BF35_RS03730 or BF35_RS07705 or BF35_RS10525

26. Glycerol Kinase, EC 2.7.1.30
   ATP + Glycerol => ADP + Glycerol 3-phosphate + H+  (cytosol)
   Genes: BF35_RS08465 or WP_042511968.1

27. glycerol-3-phosphate acyltransferase (C12:0), EC 2.3.1.15
   Dodecanoyl-ACP (n-C12:0ACP) + Glycerol 3-phosphate => 1-acyl-sn-glycerol 3-phosphate(2-) + acyl carrier protein  (cytosol)
   Genes: (WP_000610857.1 or WP_000258970.1) or (BF35_RS23215 and BF35_RS21965)

28. 1-tetradecanoyl-sn-glycerol 3-phosphate O-acyltransferase (n-C12:0), EC 2.3.1.51
   1-acyl-sn-glycerol 3-phosphate(2-) + Dodecanoyl-ACP (n-C12:0ACP) => acyl carrier protein + 1,2-didodecanoyl-sn-glycerol 3-phosphate  (cytosol)
   Genes: WP_000277774.1 or BF35_RS12545 or BF35_RS02850 or WP_000616589.1

29. CDP-diacylglycerol synthetase (n-C12:0), EC 2.7.7.41
   CTP + H+ + 1,2-didodecanoyl-sn-glycerol 3-phosphate => CDP-1,2-didodecanoylglycerol + Diphosphate  (cytosol)
   Genes: BF35_RS22120 or WP_000813584.1

30. Phosphatidylglycerol synthase (n-C12:0), EC 2.7.8.5
   CDP-1,2-didodecanoylglycerol + Glycerol 3-phosphate => CMP + H+ + Phosphatidylglycerophosphate (didodecanoyl, n-C12:0)  (cytosol)
   Genes: BF35_RS22320 or WP_001052965.1

31. phosphatidylglycerol phosphate phosphatase (n-C14:0), EC 3.1.3.27
   H2O + Phosphatidylglycerophosphate (didodecanoyl, n-C12:0) => Phosphatidylglycerol (didodecanoyl, n-C12:0) + phosphate  (cytosol)
   Genes: WP_000665103.1 or (BF35_RS17215 or BF35_RS07225 or BF35_RS02520)

32. Phosphatidylserine syntase (n-C12:0), EC 2.7.8.8
   CDP-1,2-didodecanoylglycerol + L-serine => CMP + H+ + phosphatidylserine (didodecanoyl, n-C12:0)  (cytosol)
   Genes: BF35_RS08820 or WP_002020533.1 or BF35_RS06580 or WP_000285421.1

33. Phosphatidylserine decarboxylase (n-C12:0), EC 4.1.1.65
   H+ + phosphatidylserine (didodecanoyl, n-C12:0) => CO2 + phosphatidylethanolamine (didodecanoyl, n-C12:0)  (cytosol)
   Genes: BF35_RS19320 or WP_001254993.1

34. Lysophospholipase L1 (2-acylglycerophosphotidate, n-C12:0), EC 3.1.1.5
   1-acyl-sn-glycerol 3-phosphate(2-) + H2O => laurate + Glycerol 3-phosphate + H+  (cytosol)
   Genes: BF35_RS04625 or BF35_RS17225

35. glycerol-3-phosphate acyltransferase (C14:0), EC 2.3.1.15
   Glycerol 3-phosphate + Myristoyl-ACP (n-C14:0ACP) => 1-tetradecanoyl-sn-glycerol 3-phosphate + acyl carrier protein  (cytosol)
   Genes: (WP_000610857.1 or WP_000258970.1) or (BF35_RS23215 and BF35_RS21965)

36. 1-tetradecanoyl-sn-glycerol 3-phosphate O-acyltransferase (n-C14:0), EC 2.3.1.51
   1-tetradecanoyl-sn-glycerol 3-phosphate + Myristoyl-ACP (n-C14:0ACP) => acyl carrier protein + 1,2-ditetradecanoyl-sn-glycerol 3-phosphate  (cytosol)
   Genes: WP_000616589.1 or BF35_RS02850 or BF35_RS12545 or WP_000277774.1

37. Lysophospholipase L1 (2-acylglycerophosphotidate, n-C14:0), EC 3.1.1.5
   1-tetradecanoyl-sn-glycerol 3-phosphate + H2O => Glycerol 3-phosphate + H+ + tetradecanoate (n-C14:0)  (cytosol)
   Genes: BF35_RS17225 or BF35_RS04625

38. glycerol-3-phosphate acyltransferase (C14:1), EC 2.3.1.15
   Glycerol 3-phosphate + cis-tetradec-7-enoyl-[acyl-carrier protein] (n-C14:1) => 1-tetradec-7-enoyl-sn-glycerol 3-phosphate + acyl carrier protein  (cytosol)
   Genes: (WP_000610857.1 or WP_000258970.1) or (BF35_RS21965 and BF35_RS23215)

39. 1-tetradec-7-enoyl-sn-glycerol 3-phosphate O-acyltransferase (n-C14:1), EC 2.3.1.51
   1-tetradec-7-enoyl-sn-glycerol 3-phosphate + cis-tetradec-7-enoyl-[acyl-carrier protein] (n-C14:1) => acyl carrier protein + 1,2-ditetradec-7-enoyl-sn-glycerol 3-phosphate  (cytosol)
   Genes: WP_000616589.1 or BF35_RS02850 or BF35_RS12545 or WP_000277774.1

40. CDP-diacylglycerol synthetase (n-C14:1), EC 2.7.7.41
   CTP + H+ + 1,2-ditetradec-7-enoyl-sn-glycerol 3-phosphate => CDP-1,2-ditetradec-7-enoylglycerol + Diphosphate  (cytosol)
   Genes: BF35_RS22120 or WP_000813584.1

41. Phosphatidylglycerol synthase (n-C14:1), EC 2.7.8.5
   CDP-1,2-ditetradec-7-enoylglycerol + Glycerol 3-phosphate => CMP + H+ + Phosphatidylglycerophosphate (ditetradec-7-enoyl, n-C14:1)  (cytosol)
   Genes: WP_001052965.1 or BF35_RS22320

42. phosphatidylglycerol phosphate phosphatase (n-C14:1), EC 3.1.3.27
   H2O + Phosphatidylglycerophosphate (ditetradec-7-enoyl, n-C14:1) => Phosphatidylglycerol (ditetradec-7-enoyl, n-C14:1) + phosphate  (cytosol)
   Genes: WP_000665103.1 or (BF35_RS02520 or BF35_RS07225 or BF35_RS17215)

43. Phosphatidylserine syntase (n-C14:1), EC 2.7.8.8
   CDP-1,2-ditetradec-7-enoylglycerol + L-serine => CMP + H+ + phosphatidylserine (ditetradec-7-enoyl, n-C14:1)  (cytosol)
   Genes: WP_002020533.1 or BF35_RS08820 or BF35_RS06580 or WP_000285421.1

44. Phosphatidylserine decarboxylase (n-C14:1), EC 4.1.1.65
   H+ + phosphatidylserine (ditetradec-7-enoyl, n-C14:1) => CO2 + phosphatidylethanolamine (ditetradec-7-enoyl, n-C14:1)  (cytosol)
   Genes: WP_001254993.1 or BF35_RS19320

45. Lysophospholipase L1 (2-acylglycerophosphotidate, n-C14:1), EC 3.1.1.5
   1-tetradec-7-enoyl-sn-glycerol 3-phosphate + H2O => Glycerol 3-phosphate + H+ + tetradecenoate (n-C14:1)  (cytosol)
   Genes: BF35_RS04625 or BF35_RS17225

46. glycerol-3-phosphate acyltransferase (C16:0), EC 2.3.1.15
   Glycerol 3-phosphate + Palmitoyl-ACP (n-C16:0ACP) => 1-hexadecanoyl-sn-glycerol 3-phosphate + acyl carrier protein  (cytosol)
   Genes: (WP_000258970.1 or WP_000610857.1) or (BF35_RS21965 and BF35_RS23215)

47. palmitoyl-1-acylglycerol-3-phosphate O-acyltransferase, EC 2.3.1.51
   1-hexadecanoyl-sn-glycerol 3-phosphate + Palmitoyl-CoA (n-C16:0CoA) => CoA + 1,2-dihexadecanoyl-sn-glycerol 3-phosphate  (cytosol)
   Genes: BF35_RS02850 or WP_000616589.1 or WP_000277774.1 or BF35_RS12545

48. CDP-diacylglycerol synthetase (n-C16:0), EC 2.7.7.41
   CTP + H+ + 1,2-dihexadecanoyl-sn-glycerol 3-phosphate => CDP-1,2-dihexadecanoylglycerol + Diphosphate  (cytosol)
   Genes: BF35_RS22120 or WP_000813584.1

49. Phosphatidylglycerol synthase (n-C16:0), EC 2.7.8.5
   CDP-1,2-dihexadecanoylglycerol + Glycerol 3-phosphate => CMP + H+ + Phosphatidylglycerophosphate (dihexadecanoyl, n-C16:0)  (cytosol)
   Genes: WP_001052965.1 or BF35_RS22320

50. phosphatidylglycerol phosphate phosphatase (n-C16:0), EC 3.1.3.27
   H2O + Phosphatidylglycerophosphate (dihexadecanoyl, n-C16:0) => Phosphatidylglycerol (dihexadecanoyl, n-C16:0) + phosphate  (cytosol)
   Genes: WP_000665103.1 or (BF35_RS07225 or BF35_RS02520 or BF35_RS17215)

51. Phosphatidylserine syntase (n-C16:0), EC 2.7.8.8
   CDP-1,2-dihexadecanoylglycerol + L-serine => CMP + H+ + phosphatidylserine (dihexadecanoyl, n-C16:0)  (cytosol)
   Genes: BF35_RS06580 or WP_000285421.1 or WP_002020533.1 or BF35_RS08820

52. Phosphatidylserine decarboxylase (n-C16:0), EC 4.1.1.65
   H+ + phosphatidylserine (dihexadecanoyl, n-C16:0) => CO2 + phosphatidylethanolamine (dihexadecanoyl, n-C16:0)  (cytosol)
   Genes: WP_001254993.1 or BF35_RS19320

53. 1-hexadecanoyl-sn-glycerol 3-phosphate O-acyltransferase (n-C16:0), EC 2.3.1.51
   1-hexadecanoyl-sn-glycerol 3-phosphate + Palmitoyl-ACP (n-C16:0ACP) => acyl carrier protein + 1,2-dihexadecanoyl-sn-glycerol 3-phosphate  (cytosol)
   Genes: WP_000616589.1 or BF35_RS02850 or BF35_RS12545 or WP_000277774.1

54. Lysophospholipase L1 (2-acylglycerophosphotidate, n-C16:0), EC 3.1.1.5
   1-hexadecanoyl-sn-glycerol 3-phosphate + H2O => Glycerol 3-phosphate + H+ + Hexadecanoate (n-C16:0)  (cytosol)
   Genes: BF35_RS17225 or BF35_RS04625

55. glycerol-3-phosphate acyltransferase (C16:1), EC 2.3.1.15
   Glycerol 3-phosphate + cis-hexadec-9-enoyl-[acyl-carrier protein] (n-C16:1) => 1-hexadec-9-enoyl-sn-glycerol 3-phosphate + acyl carrier protein  (cytosol)
   Genes: (WP_000610857.1 or WP_000258970.1) or (BF35_RS21965 and BF35_RS23215)

56. 1-hexadec-7-enoyl-sn-glycerol 3-phosphate O-acyltransferase (n-C16:1), EC 2.3.1.51
   1-hexadec-9-enoyl-sn-glycerol 3-phosphate + cis-hexadec-9-enoyl-[acyl-carrier protein] (n-C16:1) => acyl carrier protein + 1,2-dihexadec-9-enoyl-sn-glycerol 3-phosphate  (cytosol)
   Genes: BF35_RS12545 or WP_000277774.1 or WP_000616589.1 or BF35_RS02850

57. CDP-diacylglycerol synthetase (n-C16:1), EC 2.7.7.41
   CTP + H+ + 1,2-dihexadec-9-enoyl-sn-glycerol 3-phosphate => CDP-1,2-dihexadec-9-enoylglycerol + Diphosphate  (cytosol)
   Genes: BF35_RS22120 or WP_000813584.1

58. Phosphatidylglycerol synthase (n-C16:1), EC 2.7.8.5
   CDP-1,2-dihexadec-9-enoylglycerol + Glycerol 3-phosphate => CMP + H+ + Phosphatidylglycerophosphate (dihexadec-9-enoyl, n-C16:1)  (cytosol)
   Genes: BF35_RS22320 or WP_001052965.1

59. phosphatidylglycerol phosphate phosphatase (n-C16:1), EC 3.1.3.27
   H2O + Phosphatidylglycerophosphate (dihexadec-9-enoyl, n-C16:1) => Phosphatidylglycerol (dihexadec-9-enoyl, n-C16:1) + phosphate  (cytosol)
   Genes: WP_000665103.1 or (BF35_RS17215 or BF35_RS02520 or BF35_RS07225)

60. Phosphatidylserine syntase (n-C16:1), EC 2.7.8.8
   CDP-1,2-dihexadec-9-enoylglycerol + L-serine => CMP + H+ + phosphatidylserine (dihexadec-9-enoyl, n-C16:1)  (cytosol)
   Genes: BF35_RS08820 or WP_002020533.1 or BF35_RS06580 or WP_000285421.1

61. Phosphatidylserine decarboxylase (n-C16:1), EC 4.1.1.65
   H+ + phosphatidylserine (dihexadec-9-enoyl, n-C16:1) => CO2 + phosphatidylethanolamine (dihexadec-9enoyl, n-C16:1)  (cytosol)
   Genes: WP_001254993.1 or BF35_RS19320

62. Lysophospholipase L1 (2-acylglycerophosphotidate, n-C16:1), EC 3.1.1.5
   1-hexadec-9-enoyl-sn-glycerol 3-phosphate + H2O => Glycerol 3-phosphate + H+ + Hexadecenoate (n-C16:1)  (cytosol)
   Genes: BF35_RS04625 or BF35_RS17225

63. glycerol-3-phosphate acyltransferase (C18:0), EC 2.3.1.15
   Glycerol 3-phosphate + Octadecanoyl-ACP (n-C18:0ACP) => 1-octadecanoyl-sn-glycerol 3-phosphate + acyl carrier protein  (cytosol)
   Genes: (WP_000258970.1 or WP_000610857.1) or (BF35_RS23215 and BF35_RS21965)

64. stearoyl-1-acylglycerol-3-phosphate O-acyltransferase, EC 2.3.1.51
   1-octadecanoyl-sn-glycerol 3-phosphate + Stearoyl-CoA (n-C18:0CoA) => CoA + 1,2-dioctadecanoyl-sn-glycerol 3-phosphate  (cytosol)
   Genes: WP_000616589.1 or BF35_RS02850 or BF35_RS12545 or WP_000277774.1

65. CDP-diacylglycerol synthetase (n-C18:0), EC 2.7.7.41
   CTP + H+ + 1,2-dioctadecanoyl-sn-glycerol 3-phosphate => CDP-1,2-dioctadecanoylglycerol + Diphosphate  (cytosol)
   Genes: WP_000813584.1 or BF35_RS22120

66. Phosphatidylglycerol synthase (n-C18:0), EC 2.7.8.5
   CDP-1,2-dioctadecanoylglycerol + Glycerol 3-phosphate => CMP + H+ + Phosphatidylglycerophosphate (dioctadecanoyl, n-C18:0)  (cytosol)
   Genes: BF35_RS22320 or WP_001052965.1

67. phosphatidylglycerol phosphate phosphatase (n-C18:0), EC 3.1.3.27
   H2O + Phosphatidylglycerophosphate (dioctadecanoyl, n-C18:0) => Phosphatidylglycerol (dioctadecanoyl, n-C18:0) + phosphate  (cytosol)
   Genes: WP_000665103.1 or (BF35_RS17215 or BF35_RS07225 or BF35_RS02520)

68. Phosphatidylserine syntase (n-C18:0), EC 2.7.8.8
   CDP-1,2-dioctadecanoylglycerol + L-serine => CMP + H+ + phosphatidylserine (dioctadecanoyl, n-C18:0)  (cytosol)
   Genes: BF35_RS08820 or WP_002020533.1 or BF35_RS06580 or WP_000285421.1

69. Phosphatidylserine decarboxylase (n-C18:0), EC 4.1.1.65
   H+ + phosphatidylserine (dioctadecanoyl, n-C18:0) => CO2 + phosphatidylethanolamine (dioctadecanoyl, n-C18:0)  (cytosol)
   Genes: WP_001254993.1 or BF35_RS19320

70. Phosphatidate phosphatase (n-C18:0), EC 3.1.3.4
   H2O + 1,2-dioctadecanoyl-sn-glycerol 3-phosphate => 1,2-Diacyl-sn-glycerol (dioctadecanoyl, n-C18:0) + phosphate  (cytosol)

71. diacylglycerol kinase (n-C18:0), EC 2.7.1.107
   1,2-Diacyl-sn-glycerol (dioctadecanoyl, n-C18:0) + ATP => ADP + H+ + 1,2-dioctadecanoyl-sn-glycerol 3-phosphate  (cytosol)
   Genes: WP_000977671.1 or WP_000715477.1 or WP_000085795.1 or BF35_RS19505

72. 1-octadecanoyl-sn-glycerol 3-phosphate O-acyltransferase (n-C18:0), EC 2.3.1.51
   1-octadecanoyl-sn-glycerol 3-phosphate + Octadecanoyl-ACP (n-C18:0ACP) => acyl carrier protein + 1,2-dioctadecanoyl-sn-glycerol 3-phosphate  (cytosol)
   Genes: BF35_RS02850 or WP_000616589.1 or WP_000277774.1 or BF35_RS12545

73. Lysophospholipase L1 (2-acylglycerophosphotidate, n-C18:0), EC 3.1.1.5
   1-octadecanoyl-sn-glycerol 3-phosphate + H2O => Glycerol 3-phosphate + H+ + octadecanoate (n-C18:0)  (cytosol)
   Genes: BF35_RS17225 or BF35_RS04625

74. glycerol-3-phosphate acyltransferase (C18:1), EC 2.3.1.15
   Glycerol 3-phosphate + cis-octadec-11-enoyl-[acyl-carrier protein] (n-C18:1) => 1-octadec-11-enoyl-sn-glycerol 3-phosphate + acyl carrier protein  (cytosol)
   Genes: (WP_000610857.1 or WP_000258970.1) or (BF35_RS21965 and BF35_RS23215)

75. 1-octadec-7-enoyl-sn-glycerol 3-phosphate O-acyltransferase (n-C18:1), EC 2.3.1.51
   1-octadec-11-enoyl-sn-glycerol 3-phosphate + cis-octadec-11-enoyl-[acyl-carrier protein] (n-C18:1) => acyl carrier protein + 1,2-dioctadec-11-enoyl-sn-glycerol 3-phosphate  (cytosol)
   Genes: WP_000616589.1 or BF35_RS02850 or BF35_RS12545 or WP_000277774.1

76. CDP-diacylglycerol synthetase (n-C18:1), EC 2.7.7.41
   CTP + H+ + 1,2-dioctadec-11-enoyl-sn-glycerol 3-phosphate => CDP-1,2-dioctadec-11-enoylglycerol + Diphosphate  (cytosol)
   Genes: WP_000813584.1 or BF35_RS22120

77. Phosphatidylglycerol synthase (n-C18:1), EC 2.7.8.5
   CDP-1,2-dioctadec-11-enoylglycerol + Glycerol 3-phosphate => CMP + H+ + Phosphatidylglycerophosphate (dioctadec-11-enoyl, n-C18:1)  (cytosol)
   Genes: BF35_RS22320 or WP_001052965.1

78. phosphatidylglycerol phosphate phosphatase (n-C18:1), EC 3.1.3.27
   H2O + Phosphatidylglycerophosphate (dioctadec-11-enoyl, n-C18:1) => Phosphatidylglycerol (dioctadec-11-enoyl, n-C18:1) + phosphate  (cytosol)
   Genes: WP_000665103.1 or (BF35_RS07225 or BF35_RS02520 or BF35_RS17215)

79. Phosphatidylserine syntase (n-C18:1), EC 2.7.8.8
   CDP-1,2-dioctadec-11-enoylglycerol + L-serine => CMP + H+ + phosphatidylserine (dioctadec-11-enoyl, n-C18:1)  (cytosol)
   Genes: WP_000285421.1 or BF35_RS06580 or WP_002020533.1 or BF35_RS08820

80. Phosphatidylserine decarboxylase (n-C18:1), EC 4.1.1.65
   H+ + phosphatidylserine (dioctadec-11-enoyl, n-C18:1) => CO2 + phosphatidylethanolamine (dioctadec-11-enoyl, n-C18:1)  (cytosol)
   Genes: BF35_RS19320 or WP_001254993.1

81. Lysophospholipase L1 (2-acylglycerophosphotidate, n-C18:1), EC 3.1.1.5
   1-octadec-11-enoyl-sn-glycerol 3-phosphate + H2O => Glycerol 3-phosphate + H+ + octadecenoate (n-C18:1)  (cytosol)
   Genes: BF35_RS04625 or BF35_RS17225

82. anteisopentadecanoyl-glycerol-3-phosphate O-acyltransferase, EC 2.3.1.15
   fa4coa,Anteiso-C15:0 CoA Anteisopentadecanoyl-CoA + Glycerol 3-phosphate + H+ => 1-anteisopentadecanoyl-sn-glycerol 3-phosphate (12-methyl-tetradecanoyl, anteiso-C15) + CoA  (cytosol)
   Genes: (WP_000258970.1 or WP_000610857.1) or (BF35_RS21965 and BF35_RS23215)

83. anteisopentadecanoyl-1-acylglycerol-3-phosphate O-acyltransferase, EC 2.3.1.51
   1-anteisopentadecanoyl-sn-glycerol 3-phosphate (12-methyl-tetradecanoyl, anteiso-C15) + fa4coa,Anteiso-C15:0 CoA Anteisopentadecanoyl-CoA => CoA + H+ + 1,2-dianteisopentadecanoyl-sn-glycerol 3-phosphate (12-methyl-tetradecanoyl, anteiso-C15)  (cytosol)
   Genes: BF35_RS02850 or WP_000616589.1 or WP_000277774.1 or BF35_RS12545

84. anteisopentadecanoyl-phosphatidate cytidylyltransferase, EC 2.7.7.41
   CTP + H+ + 1,2-dianteisopentadecanoyl-sn-glycerol 3-phosphate (12-methyl-tetradecanoyl, anteiso-C15) => CDP-1,2-dianteisopentadecanoylglycerol (12-methyl-tetradecanoyl, anteiso-C15) + Diphosphate  (cytosol)
   Genes: BF35_RS22120 or WP_000813584.1

85. anteisopentadecanoyl-CDPdiacylglycerolsn-glycerol-3-phosphate 3-phosphatidyltransferase, EC 2.7.8.5
   CDP-1,2-dianteisopentadecanoylglycerol (12-methyl-tetradecanoyl, anteiso-C15) + Glycerol 3-phosphate => CMP + H+ + Phosphatidylglycerophosphate (12-methyl-tetradecanoyl, anteiso-C15)  (cytosol)
   Genes: WP_001052965.1 or BF35_RS22320

86. anteisopentadecanoyl-Phosphatidylglycerophosphate phosphohydrolase, EC 3.1.3.27
   H2O + Phosphatidylglycerophosphate (12-methyl-tetradecanoyl, anteiso-C15) => Phosphatidylglycerol (12-methyl-tetradecanoyl, anteiso-C15) + phosphate  (cytosol)
   Genes: WP_000665103.1 or (BF35_RS02520 or BF35_RS07225 or BF35_RS17215)

87. anteisopentadecanoyl-CDPdiacylglycerol-serine O-phosphatidyltransferase, EC 2.7.8.8
   CDP-1,2-dianteisopentadecanoylglycerol (12-methyl-tetradecanoyl, anteiso-C15) + L-serine => CMP + H+ + Phosphatidylserine (12-methyl-tetradecanoyl, anteiso-C15)  (cytosol)
   Genes: BF35_RS08820 or WP_002020533.1 or BF35_RS06580 or WP_000285421.1

88. anteisopentadecanoyl-phosphatidylserine decarboxylase, EC 4.1.1.65
   H+ + Phosphatidylserine (12-methyl-tetradecanoyl, anteiso-C15) => CO2 + Phosphatidylethanolamine (12-methyl-tetradecanoyl, anteiso-C15)  (cytosol)
   Genes: WP_001254993.1 or BF35_RS19320

89. anteisoheptadecanoyl-glycerol-3-phosphate O-acyltransferase, EC 2.3.1.15
   fa12coa,Anteiso-C17:0 CoA Anteisoheptadecanoyl-CoA + Glycerol 3-phosphate => 1-anteisoheptadecanoyl-sn-glycerol 3-phosphate (14-methyl-hexadecanoyl, anteiso-C17) + CoA  (cytosol)
   Genes: (WP_000610857.1 or WP_000258970.1) or (BF35_RS23215 and BF35_RS21965)

90. anteisoheptadecanoyl-1-acylglycerol-3-phosphate O-acyltransferase, EC 2.3.1.51
   1-anteisoheptadecanoyl-sn-glycerol 3-phosphate (14-methyl-hexadecanoyl, anteiso-C17) + fa12coa,Anteiso-C17:0 CoA Anteisoheptadecanoyl-CoA => CoA + 1,2-dianteisoheptadecanoyl-sn-glycerol 3-phosphate (14-methyl-hexadecanoyl, anteiso-C17)  (cytosol)
   Genes: BF35_RS02850 or WP_000616589.1 or WP_000277774.1 or BF35_RS12545

91. anteisoheptadecanoyl-phosphatidate cytidylyltransferase, EC 2.7.7.41
   CTP + H+ + 1,2-dianteisoheptadecanoyl-sn-glycerol 3-phosphate (14-methyl-hexadecanoyl, anteiso-C17) => CDP-1,2-dianteisoheptadecanoylglycerol (14-methyl-hexadecanoyl, anteiso-C17) + Diphosphate  (cytosol)
   Genes: WP_000813584.1 or BF35_RS22120

92. anteisoheptadecanoyl-CDPdiacylglycerolsn-glycerol-3-phosphate 3-phosphatidyltransferase, EC 2.7.8.5
   CDP-1,2-dianteisoheptadecanoylglycerol (14-methyl-hexadecanoyl, anteiso-C17) + Glycerol 3-phosphate => CMP + H+ + Phosphatidylglycerophosphate (14-methyl-hexadecanoyl, anteiso-C17)  (cytosol)
   Genes: BF35_RS22320 or WP_001052965.1

93. anteisoheptadecanoyl-Phosphatidylglycerophosphate phosphohydrolase, EC 3.1.3.27
   H2O + Phosphatidylglycerophosphate (14-methyl-hexadecanoyl, anteiso-C17) => Phosphatidylglycerol (14-methyl-hexadecanoyl, anteiso-C17) + phosphate  (cytosol)
   Genes: WP_000665103.1 or (BF35_RS17215 or BF35_RS07225 or BF35_RS02520)

94. anteisoheptadecanoyl-CDPdiacylglycerol-serine O-phosphatidyltransferase, EC 2.7.8.8
   CDP-1,2-dianteisoheptadecanoylglycerol (14-methyl-hexadecanoyl, anteiso-C17) + L-serine => CMP + H+ + Phosphatidylserine (14-methyl-hexadecanoyl, anteiso-C17)  (cytosol)
   Genes: BF35_RS08820 or WP_002020533.1 or WP_000285421.1 or BF35_RS06580

95. anteisoheptadecanoyl-phosphatidylserine decarboxylase, EC 4.1.1.65
   H+ + Phosphatidylserine (14-methyl-hexadecanoyl, anteiso-C17) => CO2 + Phosphatidylethanolamine (14-methyl-hexadecanoyl, anteiso-C17)  (cytosol)
   Genes: WP_001254993.1 or BF35_RS19320

96. anteisoheptadecanoyl-phosphatidic acid phosphatase, EC 3.1.3.4
   H2O + 1,2-dianteisoheptadecanoyl-sn-glycerol 3-phosphate (14-methyl-hexadecanoyl, anteiso-C17) => 1,2-Dianteisoheptadecanoyl-sn-glycerol + phosphate  (cytosol)

97. anteisoheptadecanoyl-UDP-glucosyltransferase (monoglucosyl)
   1,2-Dianteisoheptadecanoyl-sn-glycerol + UDPglucose <=> H+ + Monoglucosyl-1,2 dianteisoheptadecanoylglycerol + UDP  (cytosol)
   Genes: BF35_RS11160

98. anteisoheptadecanoyl-UDP-glucosyltransferase (diglucosyl)
   Monoglucosyl-1,2 dianteisoheptadecanoylglycerol + UDPglucose <=> Diglucosyl-1,2 dianteisoheptadecanoylglycerol + H+ + UDP  (cytosol)
   Genes: BF35_RS11160

99. anteisoheptadecanoyl-Diacylglycerol kinase, EC 2.7.1.107
   1,2-Dianteisoheptadecanoyl-sn-glycerol + ATP => ADP + H+ + 1,2-dianteisoheptadecanoyl-sn-glycerol 3-phosphate (14-methyl-hexadecanoyl, anteiso-C17)  (cytosol)
   Genes: WP_000977671.1 or WP_000715477.1 or BF35_RS19505 or WP_000085795.1

100. isotetradecanoyl-glycerol-3-phosphate O-acyltransferase, EC 2.3.1.15
   Glycerol 3-phosphate + H+ + fa1coa,Iso-C14:0 CoA Isotetradecanoyl-CoA => 1-isotetradecanoyl-sn-glycerol 3-phosphate (12-methyl-tridecanoyl, iso-C14) + CoA  (cytosol)
   Genes: (WP_000258970.1 or WP_000610857.1) or (BF35_RS23215 and BF35_RS21965)

Subsystem: Glycerophospholipid metabolism